SRR9220134.asm1 (Gibbons-Lab/2021_microbiome_course_data): Threonine and Lysine Metabolism
Organism: an organism or community that the file does not name
18 reactions and 31 genes.
The model file names no subsystems; reactions are grouped by the subsystem or pathway that their identifiers have in BiGG, VMH, KEGG or MetaCyc, so a group may be only a fragment of its pathway.

1. Aminopropanol dehydrogenase reversible, EC 1.1.1.75, 2.3.1.37
   Aminoacetone + H+ + NADH ⇌ 1-Aminopropan-2-ol + NAD+  (cytosol)
   Genes: k141_5_51

2. Aspartate kinase, EC 2.7.2.4
   L-Aspartate + ATP ⇌ 4-Phospho-L-aspartate + ADP  (cytosol)
   Genes: k141_140_8 or k141_228_1 or k141_5_44

3. Aspartate-semialdehyde dehydrogenase, EC 1.2.1.11
   L-Aspartate 4-semialdehyde + NADP+ + Phosphate ⇌ 4-Phospho-L-aspartate + H+ + NADPH  (cytosol)
   Genes: k141_110_134 or k141_178_92

4. L-allo-threonine dehydrogenase, EC 1.1.1.381
   L-Allo-threonine + NADP+ ⇌ L-2-Amino-3-oxobutanoate + H+ + NADPH  (cytosol)
   Genes: k141_118_36

5. Homoserine dehydrogenase (NADPH), EC 1.1.1.3
   L-Homoserine + NADP+ ⇌ L-Aspartate 4-semialdehyde + H+ + NADPH  (cytosol)
   Genes: k141_140_8 or k141_5_44

6. Dihydrodipicolinate synthase
   L-Aspartate 4-semialdehyde + Pyruvate → 2,3-Dihydrodipicolinate + 2 H2O + H+  (cytosol)
   Genes: k141_139_21

7. Dihydrodipicolinate reductase (NADPH), EC 1.3.1.26
   2,3-Dihydrodipicolinate + H+ + NADPH → NADP+ + 2,3,4,5-Tetrahydrodipicolinate  (cytosol)
   Genes: k141_14_80

8. Tetrahydrodipicolinate succinylase, EC 2.3.1.117
   H2O + Succinyl-CoA + 2,3,4,5-Tetrahydrodipicolinate → CoA + N-Succinyl-2-L-amino-6-oxoheptanedioate  (cytosol)
   Genes: k141_231_3 or k141_27_31

9. Succinyldiaminopimelate transaminase, EC 2.6.1.17
   2-Oxoglutarate + N-Succinyl-LL-2,6-diaminoheptanedioate ⇌ L-Glutamate + N-Succinyl-2-L-amino-6-oxoheptanedioate  (cytosol)
   Genes: k141_109_56 or k141_143_4 or k141_178_22 or k141_179_27 or k141_251_53 or k141_2_28 or k141_33_2 or k141_74_5

10. Homoserine kinase, EC 2.7.1.39
   ATP + L-Homoserine → ADP + H+ + O-Phospho-L-homoserine  (cytosol)
   Genes: k141_140_7

11. Threonine synthase, EC 4.2.3.1
   H2O + O-Phospho-L-homoserine → Phosphate + L-Threonine  (cytosol)
   Genes: k141_140_6

12. Threonine aldolase, EC 4.1.2.48, 4.1.2.5
   L-Threonine → Acetaldehyde + Glycine  (cytosol)
   Genes: k141_138_6 or k141_257_32

13. Phospho-L-threonine phosphatase (periplasmic), EC 3.1.3
   H2O + L-Threonine O-3-phosphate → Phosphate + L-Threonine  (periplasm)
   Genes: k141_229_34 or k141_92_17

14. Succinyl-diaminopimelate desuccinylase, EC 3.5.1.18
   H2O + N-Succinyl-LL-2,6-diaminoheptanedioate → LL-2,6-Diaminoheptanedioate + Succinate  (cytosol)
   Genes: k141_139_13

15. Diaminopimelate epimerase, EC 5.1.1.7
   LL-2,6-Diaminoheptanedioate ⇌ Meso-2,6-Diaminoheptanedioate  (cytosol)
   Genes: k141_68_43

16. Diaminopimelate decarboxylase, EC 4.1.1.20
   Meso-2,6-Diaminoheptanedioate + H+ → CO2 + L-Lysine  (cytosol)
   Genes: k141_249_35

17. Lysine decarboxylase, EC 4.1.1.18
   H+ + L-Lysine → 1,5-Diaminopentane + CO2  (cytosol)
   Genes: k141_31_69 or k141_31_83 or k141_99_1

18. L-allo-Threonine Aldolase
   L-Allo-threonine → Acetaldehyde + Glycine  (cytosol)
   Genes: k141_138_6 or k141_257_32